A KEGG organism pathway
Organism: Corynebacterium glutamicum K051 (Prokaryotes > Bacteria > Actinomycetota > Corynebacterium)
Projected from a reference pathway through KEGG orthologs, so not all of it need apply to this organism.

Reaction sequence 1:
1) D-Glucose 1-phosphate => dTDP-glucose. dTTP + D-Glucose 1-phosphate <=> Diphosphate + dTDP-glucose (R02328, EC 2.7.7.24). Catalysed by glucose-1-phosphate thymidylyltransferase: RmlA1 (WA5_0325).
2) dTDP-glucose => dTDP-4-oxo-6-deoxy-D-glucose. dTDP-glucose <=> dTDP-4-oxo-6-deoxy-D-glucose + H2O (R06513, EC 4.2.1.46). Catalysed by dTDP-glucose 4,6-dehydratase: RmlB1 (WA5_0327).
3) dTDP-4-oxo-6-deoxy-D-glucose <=> dTDP-4-dehydro-beta-L-rhamnose (R06514, EC 5.1.3.13). Catalysed by dTDP-4-dehydrorhamnose 3,5-epimerase/reductase: RmlCD (WA5_0326).
4) dTDP-4-dehydro-beta-L-rhamnose => dTDP-L-rhamnose. dTDP-L-rhamnose + NADP+ <=> dTDP-4-dehydro-beta-L-rhamnose + NADPH + H+ (R02777, EC 1.1.1.133). Catalysed by dTDP-4-dehydrorhamnose 3,5-epimerase/reductase: RmlCD.

Compounds on the reference map, across all species:
D-Glucose 1-phosphate; dTDP-4-dehydro-beta-L-rhamnose; dTDP-glucose; dTDP-6-deoxy-beta-L-talose; dTDP-L-rhamnose; dTDP-4-amino-4,6-dideoxy-D-glucose; dTDP-D-glucuronate; dTDP-3,4-dioxo-2,6-dideoxy-D-glucose; dTDP-D-fucose; dTDP-4-dimethylamino-4,6-dideoxy-5-C-methyl-D-allose; dTDP-4-oxo-5-C-methyl-L-rhamnose; dTDP-4-amino-4,6-dideoxy-5-C-methyl-D-allose; dTDP-4-oxo-6-deoxy-D-glucose; dTDP-3-oxo-6-deoxy-D-glucose; dTDP-3-oxo-4,6-dideoxy-D-glucose; dTDP-3-amino-3,4,6-trideoxy-D-glucose; dTDP-D-desosamine; dTDP-6-deoxy-D-allose; dTDP-3-methyl-4-oxo-2,6-dideoxy-L-allose; dTDP-L-mycarose; Maltol; dTDP-L-megosamine; dTDP-L-olivose; dTDP-L-oleandrose; dTDP-4-oxo-2,6-dideoxy-D-glucose; dTDP-3-amino-3,6-dideoxy-D-glucose; dTDP-4-oxo-6-deoxy-D-allose; dTDP-4-oxo-2,6-dideoxy-L-mannose; dTDP-4-oxo-2,6-dideoxy-D-allose; dTDP-D-mycaminose; dTDP-3-amino-2,3,6-trideoxy-4-keto-D-glucose; dTDP-5-dimethyl-L-lyxose; dTDP-3-oxo-2,6-dideoxy-D-glucose; dTDP-2,6-dideoxy-D-kanosamine; dTDP-D-angolosamine; dTDP-4-oxo-2,3,6-trideoxy-D-glucose; dTDP-4-amino-2,3,4,6-tetradeoxy-D-glucose; dTDP-D-forosamine; dTDP-3-methyl-4-oxo-2,6-dideoxy-D-glucose; dTDP-3-amino-3,6-dideoxy-alpha-D-galactopyranose; dTDP-3-dimethylamino-3,6-dideoxy-alpha-D-galactopyranose; dTDP-3-dehydro-6-deoxy-alpha-D-galactopyranose; dTDP-3-acetamido-3,6-dideoxy-alpha-D-galactopyranose; dTDP-alpha-D-fucofuranose; dTDP-3-O-methyl-4-oxo-2,6-dideoxy-L-mannose; dTDP-3-N,N-dimethylamino-2,3,6-trideoxy-4-keto-D-glucose; dTDP-3-N,N-dimethylamino-4-oxo-2,3,6-trideoxy-L-allose; dTDP-4-hydroxyamino-4,6-dideoxy-alpha-D-glucose; dTDP-4-deoxy-4-thio-alpha-D-digitoxose; dTDP-3-O-methyl-beta-L-rhamnose; dTDP-4-oxo-alpha-D-xylose; dTDP-4-oxo-2-deoxy-alpha-D-pentos-2-ene; dTDP-4-oxo-2-deoxy-beta-L-xylose; dTDP-4-amino-2,4-dideoxy-beta-L-xylose; dTDP-4-methylamino-2,4-dideoxy-beta-L-xylose; dTDP-4-ethylamino-3-O-methyl-2,4-dideoxy-L-threo-pentopyranose; dTDP-3-methyl-4-oxo-alpha-D-ribopyranose; dTDP-madurosamine

The pathway described above: Polyketide sugar unit biosynthesis - Corynebacterium glutamicum K051
KEGG pathway cgu00523
Class: Metabolism > Metabolism of terpenoids and polyketides

Modules complete in this genome:
* dTDP-L-Rha biosynthesis, Glc-1P => dTDP-L-Rha (M00793)

Related pathways:
* Novobiocin biosynthesis; Amino sugar and nucleotide sugar metabolism; Streptomycin biosynthesis
